Pathway: Fatty acid metabolism - Microbacterium galbinum
KEGG pathway mgab01212
Organism: Microbacterium galbinum (Prokaryotes > Bacteria > Actinomycetota > Microbacterium)
Genes are placed on KEGG's reference pathway by orthology. The organism may not use every step.
Only part of this genome's gene assignments is listed here.
Class: Pathway map

beta-Oxidation (module M00087, partly present)
1. Palmitoyl-CoA => trans-Hexadec-2-enoyl-CoA. Palmitoyl-CoA + FAD <=> trans-Hexadec-2-enoyl-CoA + FADH2 (R01279, EC 1.3.3.6, 1.3.8.7). Catalysed by acyl-CoA oxidase: KV396_09010; acyl-CoA dehydrogenase: KV396_08890.
2. trans-Hexadec-2-enoyl-CoA <=> (S)-3-Hydroxyhexadecanoyl-CoA. (S)-3-Hydroxyhexadecanoyl-CoA <=> trans-Hexadec-2-enoyl-CoA + H2O (R04738, EC 4.2.1.17). Catalysed by enoyl-CoA hydratase: KV396_04190.
3. (S)-3-Hydroxyhexadecanoyl-CoA <=> 3-Oxopalmitoyl-CoA. Reaction R04737.
4. 3-Oxopalmitoyl-CoA <=> Tetradecanoyl-CoA + Acetyl-CoA. Tetradecanoyl-CoA + Acetyl-CoA <=> CoA + 3-Oxopalmitoyl-CoA (R03991, EC 2.3.1.16). Catalysed by acetyl-CoA acyltransferase: KV396_04220, KV396_15140.
5. Tetradecanoyl-CoA => trans-Tetradec-2-enoyl-CoA. Tetradecanoyl-CoA + FAD <=> trans-Tetradec-2-enoyl-CoA + FADH2 (R03990, EC 1.3.3.6, 1.3.8.7). Catalysed by acyl-CoA oxidase: KV396_09010; acyl-CoA dehydrogenase: KV396_08890.
6. trans-Tetradec-2-enoyl-CoA <=> (S)-3-Hydroxytetradecanoyl-CoA. (S)-3-Hydroxytetradecanoyl-CoA <=> trans-Tetradec-2-enoyl-CoA + H2O (R04740, EC 4.2.1.17). Catalysed by enoyl-CoA hydratase: KV396_04190.
7. (S)-3-Hydroxytetradecanoyl-CoA <=> 3-Oxotetradecanoyl-CoA. Reaction R04739.
8. 3-Oxotetradecanoyl-CoA <=> Lauroyl-CoA + Acetyl-CoA. Lauroyl-CoA + Acetyl-CoA <=> CoA + 3-Oxotetradecanoyl-CoA (R03858, EC 2.3.1.16). Catalysed by acetyl-CoA acyltransferase: KV396_04220, KV396_15140.
9. Lauroyl-CoA => 2-trans-Dodecenoyl-CoA. Lauroyl-CoA + FAD <=> 2-trans-Dodecenoyl-CoA + FADH2 (R03857, EC 1.3.3.6, 1.3.8.7). Catalysed by acyl-CoA oxidase: KV396_09010; acyl-CoA dehydrogenase: KV396_08890.
10. 2-trans-Dodecenoyl-CoA <=> (S)-3-Hydroxydodecanoyl-CoA. (S)-3-Hydroxydodecanoyl-CoA <=> 2-trans-Dodecenoyl-CoA + H2O (R04170, EC 4.2.1.17). Catalysed by enoyl-CoA hydratase: KV396_04190.
11. (S)-3-Hydroxydodecanoyl-CoA <=> 3-Oxododecanoyl-CoA. Reaction R04741.
12. 3-Oxododecanoyl-CoA <=> Decanoyl-CoA + Acetyl-CoA. Decanoyl-CoA + Acetyl-CoA <=> CoA + 3-Oxododecanoyl-CoA (R04742, EC 2.3.1.16). Catalysed by acetyl-CoA acyltransferase: KV396_04220, KV396_15140.
13. Decanoyl-CoA => trans-Dec-2-enoyl-CoA. Decanoyl-CoA + FAD <=> trans-Dec-2-enoyl-CoA + FADH2 (R04754, EC 1.3.3.6, 1.3.8.7). Catalysed by acyl-CoA oxidase: KV396_09010; acyl-CoA dehydrogenase: KV396_08890.
14. trans-Dec-2-enoyl-CoA <=> (S)-Hydroxydecanoyl-CoA. (S)-Hydroxydecanoyl-CoA <=> trans-Dec-2-enoyl-CoA + H2O (R04744, EC 4.2.1.17). Catalysed by enoyl-CoA hydratase: KV396_04190.
15. (S)-Hydroxydecanoyl-CoA <=> 3-Oxodecanoyl-CoA. Reaction R04743.
16. 3-Oxodecanoyl-CoA <=> Octanoyl-CoA + Acetyl-CoA. Octanoyl-CoA + Acetyl-CoA <=> CoA + 3-Oxodecanoyl-CoA (R03778, EC 2.3.1.16). Catalysed by acetyl-CoA acyltransferase: KV396_04220, KV396_15140.
17. Octanoyl-CoA => trans-Oct-2-enoyl-CoA. Octanoyl-CoA + FAD <=> trans-Oct-2-enoyl-CoA + FADH2 (R03777, EC 1.3.3.6, 1.3.8.7). Catalysed by acyl-CoA oxidase: KV396_09010; acyl-CoA dehydrogenase: KV396_08890.
18. trans-Oct-2-enoyl-CoA <=> (S)-3-Hydroxyoctanoyl-CoA. (S)-3-Hydroxyoctanoyl-CoA <=> trans-Oct-2-enoyl-CoA + H2O (R04746, EC 4.2.1.17). Catalysed by enoyl-CoA hydratase: KV396_04190.
19. (S)-3-Hydroxyoctanoyl-CoA <=> 3-Oxooctanoyl-CoA. Reaction R04745.
20. 3-Oxooctanoyl-CoA <=> Hexanoyl-CoA + Acetyl-CoA. Hexanoyl-CoA + Acetyl-CoA <=> CoA + 3-Oxooctanoyl-CoA (R04747, EC 2.3.1.16). Catalysed by acetyl-CoA acyltransferase: KV396_04220, KV396_15140.
21. Hexanoyl-CoA => trans-Hex-2-enoyl-CoA. Hexanoyl-CoA + FAD <=> trans-Hex-2-enoyl-CoA + FADH2 (R04751, EC 1.3.3.6, 1.3.8.7). Catalysed by acyl-CoA oxidase: KV396_09010; acyl-CoA dehydrogenase: KV396_08890.
22. trans-Hex-2-enoyl-CoA <=> (S)-Hydroxyhexanoyl-CoA. (S)-Hydroxyhexanoyl-CoA <=> trans-Hex-2-enoyl-CoA + H2O (R04749, EC 4.2.1.17). Catalysed by enoyl-CoA hydratase: KV396_04190.
23. (S)-Hydroxyhexanoyl-CoA <=> 3-Oxohexanoyl-CoA. Reaction R04748.
24. 3-Oxohexanoyl-CoA <=> Butanoyl-CoA + Acetyl-CoA. Acetyl-CoA + Butanoyl-CoA <=> CoA + 3-Oxohexanoyl-CoA (R01177, EC 2.3.1.16, 2.3.1.9). Catalysed by acetyl-CoA C-acetyltransferase: KV396_13460; acetyl-CoA acyltransferase: KV396_04220, KV396_15140.
25. Butanoyl-CoA <=> Crotonoyl-CoA. Butanoyl-CoA + FAD <=> FADH2 + Crotonoyl-CoA (R01175, EC 1.3.3.6, 1.3.8.7). Catalysed by acyl-CoA oxidase: KV396_09010; acyl-CoA dehydrogenase: KV396_08890.
26. Crotonoyl-CoA <=> (S)-3-Hydroxybutanoyl-CoA. (S)-3-Hydroxybutanoyl-CoA <=> Crotonoyl-CoA + H2O (R03026, EC 4.2.1.17). Catalysed by enoyl-CoA hydratase: KV396_04190.
27. (S)-3-Hydroxybutanoyl-CoA <=> Acetoacetyl-CoA. Reaction R01975.
28. Acetoacetyl-CoA <=> Acetyl-CoA. 2 Acetyl-CoA <=> CoA + Acetoacetyl-CoA (R00238, EC 2.3.1.16, 2.3.1.9). Catalysed by acetyl-CoA C-acetyltransferase: KV396_13460; acetyl-CoA acyltransferase: KV396_04220, KV396_15140.

Fatty acid biosynthesis, initiation (module M00082, partly present)
1. Acetyl-CoA => Malonyl-CoA. ATP + Acetyl-CoA + HCO3- <=> ADP + Orthophosphate + Malonyl-CoA (R00742, EC 6.4.1.2). Catalysed by acetyl-CoA/propionyl-CoA/long-chain acyl-CoA carboxylase, biotin carboxylase, biotin carboxyl carrier protein: KV396_01010.
2. Malonyl-CoA => Malonyl-[acyl-carrier protein]. Malonyl-CoA + Acyl-carrier protein <=> CoA + Malonyl-[acyl-carrier protein] (R01626, EC 2.3.1.39). Catalysed by [acyl-carrier-protein] S-malonyltransferase: KV396_15605.
3. From the substrate of step 1: Acetyl-CoA => Acetyl-[acyl-carrier protein]. Reaction R01624.
4. Acetyl-[acyl-carrier protein] + Malonyl-[acyl-carrier protein] => Acetoacetyl-[acp]. Acetyl-[acyl-carrier protein] + Malonyl-[acyl-carrier protein] <=> Acetoacetyl-[acp] + CO2 + Acyl-carrier protein (R04355, EC 2.3.1.179). Catalysed by 3-oxoacyl-[acyl-carrier-protein] synthase II: KV396_15620.
  Alternative to steps 3-4: Acetyl-CoA + Malonyl-[acyl-carrier protein] => Acetoacetyl-[acp]. Acetyl-CoA + Malonyl-[acyl-carrier protein] <=> Acetoacetyl-[acp] + CoA + CO2 (R10707, EC 2.3.1.180). Catalysed by 3-oxoacyl-[acyl-carrier-protein] synthase III: KV396_15610.

Further reactions
  Acetoacetyl-[acp] => (3R)-3-Hydroxybutanoyl-[acyl-carrier protein]. (3R)-3-Hydroxybutanoyl-[acyl-carrier protein] + NADP+ <=> Acetoacetyl-[acp] + NADPH + H+ (R04533, EC 1.1.1.100). Catalysed by 3-oxoacyl-[acyl-carrier protein] reductase: KV396_07420, KV396_07440, KV396_07460, KV396_15685.
  Butyryl-[acp] + Malonyl-[acyl-carrier protein] => 3-Oxohexanoyl-[acp]. Butyryl-[acp] + Malonyl-[acyl-carrier protein] <=> 3-Oxohexanoyl-[acp] + CO2 + Acyl-carrier protein (R04952, EC 2.3.1.179). Catalysed by 3-oxoacyl-[acyl-carrier-protein] synthase II: KV396_15620.
  3-Oxohexanoyl-[acp] => (3R)-3-Hydroxyhexanoyl-[acyl-carrier protein]. (3R)-3-Hydroxyhexanoyl-[acyl-carrier protein] + NADP+ <=> 3-Oxohexanoyl-[acp] + NADPH + H+ (R04953, EC 1.1.1.100). Catalysed by 3-oxoacyl-[acyl-carrier protein] reductase: KV396_07420, KV396_07440, KV396_07460, KV396_15685.
  Hexanoyl-[acp] + Malonyl-[acyl-carrier protein] => 3-Oxooctanoyl-[acp]. Hexanoyl-[acp] + Malonyl-[acyl-carrier protein] <=> 3-Oxooctanoyl-[acp] + CO2 + Acyl-carrier protein (R04957, EC 2.3.1.179). Catalysed by 3-oxoacyl-[acyl-carrier-protein] synthase II: KV396_15620.
  3-Oxooctanoyl-[acp] => (3R)-3-Hydroxyoctanoyl-[acyl-carrier protein]. (3R)-3-Hydroxyoctanoyl-[acyl-carrier protein] + NADP+ <=> 3-Oxooctanoyl-[acp] + NADPH + H+ (R04536, EC 1.1.1.100). Catalysed by 3-oxoacyl-[acyl-carrier protein] reductase: KV396_07420, KV396_07440, KV396_07460, KV396_15685.
  Octanoyl-[acp] + Malonyl-[acyl-carrier protein] => 3-Oxodecanoyl-[acp]. Octanoyl-[acp] + Malonyl-[acyl-carrier protein] <=> 3-Oxodecanoyl-[acp] + CO2 + Acyl-carrier protein (R04960, EC 2.3.1.179). Catalysed by 3-oxoacyl-[acyl-carrier-protein] synthase II: KV396_15620.
  3-Oxodecanoyl-[acp] => (3R)-3-Hydroxydecanoyl-[acyl-carrier protein]. (3R)-3-Hydroxydecanoyl-[acyl-carrier protein] + NADP+ <=> 3-Oxodecanoyl-[acp] + NADPH (R04534, EC 1.1.1.100). Catalysed by 3-oxoacyl-[acyl-carrier protein] reductase: KV396_07420, KV396_07440, KV396_07460, KV396_15685.
  Decanoyl-[acp] + Malonyl-[acyl-carrier protein] => 3-Oxododecanoyl-[acp]. Decanoyl-[acp] + Malonyl-[acyl-carrier protein] <=> 3-Oxododecanoyl-[acp] + CO2 + Acyl-carrier protein (R04963, EC 2.3.1.179). Catalysed by 3-oxoacyl-[acyl-carrier-protein] synthase II: KV396_15620.
  3-Oxododecanoyl-[acp] => (3R)-3-Hydroxydodecanoyl-[acyl-carrier protein]. (3R)-3-Hydroxydodecanoyl-[acyl-carrier protein] + NADP+ <=> 3-Oxododecanoyl-[acp] + NADPH + H+ (R04964, EC 1.1.1.100). Catalysed by 3-oxoacyl-[acyl-carrier protein] reductase: KV396_07420, KV396_07440, KV396_07460, KV396_15685.
  Dodecanoyl-[acyl-carrier protein] + Malonyl-[acyl-carrier protein] => 3-Oxotetradecanoyl-[acp]. Dodecanoyl-[acyl-carrier protein] + Malonyl-[acyl-carrier protein] <=> 3-Oxotetradecanoyl-[acp] + CO2 + Acyl-carrier protein (R04726, EC 2.3.1.179). Catalysed by 3-oxoacyl-[acyl-carrier-protein] synthase II: KV396_15620.
  3-Oxotetradecanoyl-[acp] => (3R)-3-Hydroxytetradecanoyl-[acyl-carrier protein]. (3R)-3-Hydroxytetradecanoyl-[acyl-carrier protein] + NADP+ <=> 3-Oxotetradecanoyl-[acp] + NADPH + H+ (R04566, EC 1.1.1.100). Catalysed by 3-oxoacyl-[acyl-carrier protein] reductase: KV396_07420, KV396_07440, KV396_07460, KV396_15685.
  Tetradecanoyl-[acp] + Malonyl-[acyl-carrier protein] => 3-Oxohexadecanoyl-[acp]. Tetradecanoyl-[acp] + Malonyl-[acyl-carrier protein] <=> 3-Oxohexadecanoyl-[acp] + CO2 + Acyl-carrier protein (R04968, EC 2.3.1.179). Catalysed by 3-oxoacyl-[acyl-carrier-protein] synthase II: KV396_15620.
  3-Oxohexadecanoyl-[acp] => (3R)-3-Hydroxypalmitoyl-[acyl-carrier protein]. (3R)-3-Hydroxypalmitoyl-[acyl-carrier protein] + NADP+ <=> 3-Oxohexadecanoyl-[acp] + NADPH + H+ (R04543, EC 1.1.1.100). Catalysed by 3-oxoacyl-[acyl-carrier protein] reductase: KV396_07420, KV396_07440, KV396_07460, KV396_15685.
  (6Z,9Z,12Z,15Z,18Z,21Z)-Tetracosahexaenoyl-CoA => (2E,6Z,9Z,12Z,15Z,18Z,21Z)-Tetracosaheptaenoyl-CoA. (6Z,9Z,12Z,15Z,18Z,21Z)-Tetracosahexaenoyl-CoA + Oxygen <=> (2E,6Z,9Z,12Z,15Z,18Z,21Z)-Tetracosaheptaenoyl-CoA + Hydrogen peroxide (R07934, EC 1.3.3.6). Catalysed by acyl-CoA oxidase: KV396_09010.
  (6Z,9Z,12Z,15Z,18Z)-Tetracosapentaenoyl-CoA => (2E,6Z,9Z,12Z,15Z,18Z)-Tetracosahexaenoyl-CoA. (6Z,9Z,12Z,15Z,18Z)-Tetracosapentaenoyl-CoA + Oxygen <=> (2E,6Z,9Z,12Z,15Z,18Z)-Tetracosahexaenoyl-CoA + Hydrogen peroxide (R07950, EC 1.3.3.6). Catalysed by acyl-CoA oxidase: KV396_09010.
  Hexadecanoic acid => Palmitoyl-CoA. ATP + Hexadecanoic acid + CoA <=> AMP + Palmitoyl-CoA + Diphosphate (R01280, EC 6.2.1.3). Catalysed by long-chain-fatty-acid---CoA ligase: KV396_00025, KV396_05150, KV396_14015.
  Hexadecanoyl-[acp] => 3-Oxostearoyl-[acp]. Hexadecanoyl-[acp] + Malonyl-[acyl-carrier protein] <=> 3-Oxostearoyl-[acp] + Acyl-carrier protein + CO2 (R07762, EC 2.3.1.179). Catalysed by 3-oxoacyl-[acyl-carrier-protein] synthase II: KV396_15620.
  3-Oxostearoyl-[acp] => (3R)-3-Hydroxyoctadecanoyl-[acyl-carrier protein]. 3-Oxostearoyl-[acp] + NADPH + H+ <=> (3R)-3-Hydroxyoctadecanoyl-[acyl-carrier protein] + NADP+ (R07763, EC 1.1.1.100). Catalysed by 3-oxoacyl-[acyl-carrier protein] reductase: KV396_07420, KV396_07440, KV396_07460, KV396_15685.

Modules complete in this genome
  beta-Oxidation, acyl-CoA synthesis (M00086)
